One subsystem of KBase model GCF_000444875.1, a genome-scale metabolic model of Streptomyces collinus Tu 365: 12 reactions and 14 genes.
The model file names no subsystems; reactions are grouped by the subsystem or pathway that their identifiers have in BiGG, VMH, KEGG or MetaCyc, so a group may be only a fragment of its pathway.

1. nitrite transport in via proton symport, reversible
   H+ [extracellular space] + Nitrite [extracellular space] <-> H+ [cytosol] + Nitrite [cytosol]
   Genes: B446_RS15405

2. Cadmium-translocating P-type ATPase, EC 3.6.3.3, 3.6.3.46, 3.A.3.-.-
   H2O [cytosol] + ATP [cytosol] + Cd2+ [cytosol] -> ADP [cytosol] + Phosphate [cytosol] + H+ [cytosol] + Cd2+ [extracellular space]
   Genes: B446_RS14465 and B446_RS32240 and B446_RS29175

3. FMNH2-dependent monooxygenase (sulfoacetate)
   O2 + FMNH2 + Sulfoacetate -> H2O + Glyoxalate + FMN + H+ + Sulfite  (cytosol)
   Genes: B446_RS16905 and B446_RS31825

4. phosphate-transporting ATPase, EC 3.6.3.27, 3.A.1.7.-, 7.3.2.1
   H2O [cytosol] + ATP [cytosol] + Phosphate [extracellular space] <-> ADP [cytosol] + 2 Phosphate [cytosol] + H+ [cytosol]
   Genes: B446_RS18100 and B446_RS18105 and B446_RS18115 and B446_RS18110

5. zinc transport via ABC system, EC 3.A.1.15.-, 7.2.2.s
   H2O [cytosol] + ATP [cytosol] + Zn2+ [extracellular space] -> ADP [cytosol] + Phosphate [cytosol] + Zn2+ [cytosol] + H+ [cytosol]
   Genes: B446_RS12840 and B446_RS12845 and B446_RS12850

6. FMN-dependent monooxygenase (taurine), EC 1.14.14.5
   O2 + Taurine + FMNH2 -> H2O + FMN + H+ + Sulfite + Aminoacetaldehyde  (cytosol)
   Genes: B446_RS16905 and B446_RS31825

7. sulfate-transporting ATPase, EC 3.6.3.25
   H2O [cytosol] + ATP [cytosol] + Sulfate [extracellular space] -> ADP [cytosol] + Phosphate [cytosol] + Sulfate [cytosol] + H+ [cytosol]
   Genes: B446_RS07465

8. ATP phosphohydrolase (ferric-ion-transporting), EC 3.6.3.30, 7.2.2.e
   H2O [cytosol] + ATP [cytosol] + fe3 [extracellular space] -> ADP [cytosol] + Phosphate [cytosol] + H+ [cytosol] + fe3 [cytosol]

9. Mercury (Hg+2) ABC transporter
   H2O [cytosol] + ATP [cytosol] + Hg2+ [cytosol] -> ADP [cytosol] + Phosphate [cytosol] + H+ [cytosol] + Hg2+ [extracellular space]
   Genes: B446_RS14465 and B446_RS32240 and B446_RS29175

10. FMNH2-dependent monooxygenase (ethanesulfonate)
   O2 + FMNH2 + ethanesulfonate -> H2O + FMN + H+ + Acetaldehyde + Sulfite  (cytosol)
   Genes: B446_RS16905 and B446_RS31825

11. thiosulfate transport via ABC system, EC 3.6.3.25, 7.3.2.d
   H2O [cytosol] + ATP [cytosol] + H2S2O3 [extracellular space] -> ADP [cytosol] + Phosphate [cytosol] + H+ [cytosol] + H2S2O3 [cytosol]
   Genes: B446_RS07465

12. FMNH2-dependent monooxygenase, EC 1.14.14.5
   O2 + FMNH2 + Isethionate -> H2O + FMN + H+ + Sulfite + Glycolaldehyde  (cytosol)
   Genes: B446_RS16905 and B446_RS31825

Subsystem: Inorganic Ion Transport and Metabolism